Pathway: Arginine biosynthesis - Pseudoalteromonas sp. KAN5
KEGG pathway pska00220
Organism: Pseudoalteromonas sp. KAN5 (Prokaryotes > Bacteria > other Gammaproteobacteria > Pseudoalteromonas)
Projected from a reference pathway through KEGG orthologs, so not all of it need apply to this organism.
Only part of this genome's gene assignments is listed here.
Class: Metabolism > Amino acid metabolism

[Ornithine biosynthesis, glutamate => ornithine (module M00028, complete in this genome)]
1. L-Glutamate => N-Acetyl-L-glutamate. Acetyl-CoA + L-Glutamate <=> CoA + N-Acetyl-L-glutamate (R00259, EC 2.3.1.1). Catalysed by argininosuccinate lyase / amino-acid N-acetyltransferase: argH (KAN5_22630).
2. N-Acetyl-L-glutamate => N-Acetyl-L-glutamate 5-phosphate. ATP + N-Acetyl-L-glutamate <=> ADP + N-Acetyl-L-glutamate 5-phosphate (R02649, EC 2.7.2.8). Catalysed by acetylglutamate kinase: argB (KAN5_22660).
3. N-Acetyl-L-glutamate 5-phosphate => N-Acetyl-L-glutamate 5-semialdehyde. N-Acetyl-L-glutamate 5-semialdehyde + Orthophosphate + NADP+ <=> N-Acetyl-L-glutamate 5-phosphate + NADPH + H+ (R03443, EC 1.2.1.38). Catalysed by N-acetyl-gamma-glutamyl-phosphate reductase: argC (KAN5_22670).
4. N-Acetyl-L-glutamate 5-semialdehyde => N-Acetylornithine. N-Acetylornithine + 2-Oxoglutarate <=> N-Acetyl-L-glutamate 5-semialdehyde + L-Glutamate (R02283, EC 2.6.1.11). Catalysed by acetylornithine/N-succinyldiaminopimelate aminotransferase: argD (KAN5_25210).
5. N-Acetylornithine => L-Ornithine. N-Acetylornithine + H2O <=> Acetate + L-Ornithine (R00669, EC 3.5.1.16). Catalysed by acetylornithine deacetylase: argE (KAN5_22680).

[Arginine biosynthesis, ornithine => arginine (module M00844, complete in this genome)]
1. Carbamoyl phosphate + L-Ornithine => L-Citrulline. Carbamoyl phosphate + L-Ornithine <=> Orthophosphate + L-Citrulline (R01398, EC 2.1.3.3). Catalysed by ornithine carbamoyltransferase: argF-1 (KAN5_22650).
2. L-Citrulline + L-Aspartate => N-(L-Arginino)succinate. ATP + L-Citrulline + L-Aspartate <=> AMP + Diphosphate + N-(L-Arginino)succinate (R01954, EC 6.3.4.5). Catalysed by argininosuccinate synthase: argG (KAN5_22640).
3. N-(L-Arginino)succinate => L-Arginine + Fumarate. N-(L-Arginino)succinate <=> Fumarate + L-Arginine (R01086, EC 4.3.2.1). Catalysed by argininosuccinate lyase / amino-acid N-acetyltransferase: argH.

[Ornithine-ammonia cycle (module M00978, partly present)]
1. Ammonia => L-Glutamine. ATP + L-Glutamate + Ammonia <=> ADP + Orthophosphate + L-Glutamine (R00253, EC 6.3.1.2). Catalysed by glutamine synthetase: KAN5_25560.
2. L-Glutamine => Carbamoyl phosphate. 2 ATP + L-Glutamine + HCO3- + H2O <=> 2 ADP + Orthophosphate + L-Glutamate + Carbamoyl phosphate (R00575, EC 6.3.5.5). Catalysed by carbamoyl-phosphate synthase large subunit: carB (KAN5_14050); carbamoyl-phosphate synthase small subunit: carA (KAN5_14060).
3. Carbamoyl phosphate => L-Citrulline. Reaction R01398 (argF-1), as in step 1 of module M00844.
4. L-Citrulline => N-(L-Arginino)succinate. Reaction R01954 (argG), as in step 2 of module M00844.
5. N-(L-Arginino)succinate => L-Arginine. Reaction R01086 (argH), as in step 3 of module M00844.
6. L-Arginine => CO2 + Ammonia. Reaction R13308.

[Further reactions]
* N-Acetyl-L-citrulline => L-Citrulline. N-Acetyl-L-citrulline + H2O <=> Acetate + L-Citrulline (R09107, EC 3.5.1.16). Catalysed by acetylornithine deacetylase: argE.
* L-Glutamate <=> Ammonia. L-Glutamate + NAD+ + H2O <=> 2-Oxoglutarate + Ammonia + NADH + H+ (R00243, EC 1.4.1.2). Catalysed by glutamate dehydrogenase: gdh (KAN5_12800).
* L-Glutamate <=> Ammonia. L-Glutamate + NADP+ + H2O <=> 2-Oxoglutarate + Ammonia + NADPH + H+ (R00248, EC 1.4.1.4). Catalysed by glutamate dehydrogenase (NADP+): gdhA (KAN5_10350).
* L-Glutamine => Ammonia. L-Glutamine + H2O <=> L-Glutamate + Ammonia (R00256, EC 3.5.1.2, 6.3.5.5). Catalysed by glutaminase: glsA (KAN5_23130); carbamoyl-phosphate synthase large subunit: carB; carbamoyl-phosphate synthase small subunit: carA.
* 2-Oxoglutarate => L-Glutamate. L-Alanine + 2-Oxoglutarate <=> Pyruvate + L-Glutamate (R00258, EC 2.6.1.2). Catalysed by alanine-synthesizing transaminase: KAN5_13930.
* 2-Oxoglutarate => L-Glutamate. L-Aspartate + 2-Oxoglutarate <=> Oxaloacetate + L-Glutamate (R00355, EC 2.6.1.1). Catalysed by aspartate aminotransferase: aspC (KAN5_17500).

[Modules complete in this genome]
* Ornithine biosynthesis, glutamate => ornithine (M00028)
* Arginine biosynthesis, ornithine => arginine (M00844)
